Pathway: Bacterial secretion system - Actinoalloteichus sp. AHMU CJ021
KEGG pathway acta03070
Organism: Actinoalloteichus sp. AHMU CJ021 (Prokaryotes > Bacteria > Actinomycetota > Actinoalloteichus)
The steps and any description are KEGG's general ones. This genome's genes are matched to them by orthology.
Only part of this genome's gene assignments is listed here.
Class: Environmental Information Processing > Membrane transport

[Genes]
- C1701_14780: preprotein translocase subunit SecA [K03070; EC 7.4.2.8]
- C1701_21320: accessory Sec system translocase SecA2 [K03070; EC 7.4.2.8]
- C1701_13175: preprotein translocase subunit SecE [K03073]
- C1701_20565: preprotein translocase subunit SecG [K03075]
- C1701_13355: preprotein translocase subunit SecY [K03076]
- C1701_19350: signal recognition particle protein [K03106; EC 3.6.5.4]
- C1701_06130: signal recognition particle-docking protein FtsY [K03110]
- tatB (C1701_07430): sec-independent protein translocase protein TatB [K03117]
- tatC (C1701_17380): sec-independent protein translocase protein TatC [K03118]
- yajC (C1701_03565): preprotein translocase subunit YajC [K03210]
- C1701_10970: membrane protein insertase YidC [K03217]
- C1701_22395: protein translocase subunit SecD [K12257]
